Tdel_harm (saranicolesousa/S4WC): Aminoacyl-tRNA biosynthesis
Organism: an organism or community that the file does not name
19 reactions and 21 genes.
The model file names no subsystems; reactions are grouped by the subsystem or pathway that their identifiers have in BiGG, VMH, KEGG or MetaCyc, so a group may be only a fragment of its pathway.

1. L-Tyrosine:tRNA(Tyr) ligase (AMP-forming) (6.1.1.1)
   ATP(4-) + TRNA(Tyr) + L-tyrosine zwitterion → AMP(2-) + diphosphate(3-) + Tyr-tRNA(Tyr)  (cytosol)
   Genes: CCE89853

2. L-Methionine:tRNAMet ligase (AMP-forming) (6.1.1.10)
   ATP(4-) + L-methionine zwitterion + TRNA(Met) → AMP(2-) + Met-tRNA(Met) + diphosphate(3-)  (cytosol)
   Genes: CCE93433

3. L-Serine:tRNA(Ser) ligase (AMP-forming) (6.1.1.11)
   ATP(4-) + L-serine zwitterion + TRNA(Ser) → AMP(2-) + diphosphate(3-) + Ser-tRNA(Ser)  (cytosol)
   Genes: CCE89796 or CCE91958

4. L-Aspartate:tRNA(Asp) ligase (AMP-forming) (6.1.1.12|6.1.1.23)
   L-aspartate + ATP(4-) + TRNA(Asp) → AMP(2-) + Asp-tRNA(Asp) + diphosphate(3-)  (cytosol)
   Genes: CCE89583 or CCE89526

5. glycine:tRNA(Gly) ligase (AMP-forming) (6.1.1.14)
   ATP(4-) + glycine zwitterion + TRNA(Gly) → AMP(2-) + Gly-tRNA(Gly) + diphosphate(3-)  (cytosol)
   Genes: CCE92836

6. L-proline:tRNA(Pro) ligase (AMP-forming) (6.1.1.15)
   ATP(4-) + L-proline zwitterion + TRNA(Pro) → AMP(2-) + diphosphate(3-) + Pro-tRNA(Pro)  (cytosol)
   Genes: CCE91804

7. L-Cysteine:tRNA(Cys) ligase (AMP-forming) (6.1.1.16)
   ATP(4-) + L-cysteine zwitterion + TRNA(Cys) → AMP(2-) + Cys-tRNA(Cys) + diphosphate(3-)  (cytosol)
   Genes: CCE91475

8. L-Glutamine:tRNA(Gln) ligase (AMP-forming) (6.1.1.18)
   ATP(4-) + L-glutamine zwitterion + TRNA(Gln) → AMP(2-) + Gln-tRNA(Gln) + diphosphate(3-)  (cytosol)
   Genes: CCE93786

9. L-Arginine:tRNA(Arg) ligase (AMP-forming) (6.1.1.19)
   L-argininium + ATP(4-) + TRNA(Arg) → AMP(2-) + Arg-tRNA(Arg) + diphosphate(3-)  (cytosol)
   Genes: CCE92475

10. L-Tryptophan -tRNA(Trp) ligase (AMP-forming) (6.1.1.2)
   ATP(4-) + TRNA(Trp) + L-tryptophan zwitterion → AMP(2-) + diphosphate(3-) + Trp-tRNA(Trp)  (cytosol)
   Genes: CCE92111

11. L-Phenylalanine:tRNA(Ala) ligase (AMP-forming) (6.1.1.20)
   ATP(4-) + L-phenylalanine zwitterion + TRNA(Phe) → AMP(2-) + Phe-tRNA(Phe) + diphosphate(3-)  (cytosol)
   Genes: CCE90947

12. L-Histidine:tRNA(His) ligase (AMP-forming) (6.1.1.21)
   ATP(4-) + L-histidine zwitterion + TRNA(His) → AMP(2-) + His-tRNA(His) + diphosphate(3-)  (cytosol)
   Genes: CCE91198

13. L-Asparagine:tRNA(Asn) ligase (AMP-forming) (6.1.1.22)
   L-asparagine zwitterion + ATP(4-) + TRNA(Asn) → AMP(2-) + Asn-tRNA(Asn) + diphosphate(3-)  (cytosol)
   Genes: CCE91805

14. L-Threonine:tRNA(Thr) ligase (AMP-forming) (6.1.1.3)
   ATP(4-) + L-threonine zwitterion + TRNA(Thr) → AMP(2-) + diphosphate(3-) + Thr-tRNA(Thr)  (cytosol)
   Genes: CCE94023

15. L-Leucine:tRNA(Leu) ligase (AMP-forming) (6.1.1.4)
   ATP(4-) + L-leucine zwitterion + TRNA(Leu) → AMP(2-) + Leu-tRNA(Leu) + diphosphate(3-)  (cytosol)
   Genes: CCE89960

16. L-Isoleucine:tRNA(Ile) ligase (AMP-forming) (6.1.1.5)
   ATP(4-) + L-isoleucine zwitterion + TRNA(Ile) → AMP(2-) + Ile-tRNA(Ile) + diphosphate(3-)  (cytosol)
   Genes: CCE91038

17. L-lysine:tRNALys ligase (AMP-forming) (6.1.1.6)
   ATP(4-) + L-lysinium + TRNA(Lys) → AMP(2-) + Lys-tRNA(Lys) + diphosphate(3-)  (cytosol)
   Genes: CCE91934

18. L-Alanine:tRNA(Ala) ligase (AMP-forming) (6.1.1.7)
   L-alanine zwitterion + ATP(4-) + TRNA(Ala) → Ala-tRNA(Ala) + AMP(2-) + diphosphate(3-)  (cytosol)
   Genes: CCE94252

19. L-Valine:tRNAVal ligase (AMP-forming) (6.1.1.9)
   ATP(4-) + TRNA(Val) + L-valine zwitterion → AMP(2-) + diphosphate(3-) + Val-tRNA(Val)  (cytosol)
   Genes: CCE93126